AGORA2 Streptococcus agalactiae LMG 15091: Fructose and mannose metabolism
Organism: Streptococcus agalactiae LMG 15091
4 reactions and 5 genes.

reaction | equation | compartment | EC | gene rule | PMID
D-Fructose 1-Phosphate D-Glyceraldehyde-3-Phosphate-Lyase | D-Fructose 1-phosphate ⇌ Dihydroxyacetone phosphate + D-Glyceraldehyde | cytosol | 4.1.2.13 | SAG0087_RS119320 | -
Hexokinase (D-Fructose:ATP) | ATP + D-Fructose → ADP + D-Fructose 6-phosphate + H+ | cytosol | 2.7.1.1, 2.7.1.4 | SAG0087_RS114050 | -
D-Fructose-6-phosphate D-erythrose-4-phosphate-lyase | D-Fructose 6-phosphate + phosphate → Acetyl phosphate + D-Erythrose 4-phosphate + H2O | cytosol | 4.1.2.22 | SAG0087_RS116570 | -
Mannose-6-Phosphate Isomerase | D-Mannose 6-phosphate ⇌ D-Fructose 6-phosphate | cytosol | 5.3.1.8 | SAG0087_RS114220 or SAG0087_RS114055 | -

Genes: SAG0087_RS116570, SAG0087_RS119320, SAG0087_RS114050, SAG0087_RS114220, SAG0087_RS114055